Valine, leucine, and isoleucine metabolism in Streptococcus mutans NN2025
Subsystem of AGORA2 Streptococcus mutans NN2025, a genome-scale metabolic model of Streptococcus mutans NN2025, version 2.01. It holds 26 reactions and 20 genes.

1. acyl-CoA dehydrogenase (Isobutiryl-CoA) (ACOADH2), EC 1.3.8.1
   2 isobutyryl-CoA(4-) + O2 → 2 2-Methylprop-2-enoyl-CoA + 2 H2O  (cytosol)
   Genes: SMUNN2025_RS05465

2. dihydroxy-acid dehydratase (2,3-dihydroxy-3-methylbutanoate) (DHAD1), EC 4.2.1.9
   (R)-2,3-Dihydroxy-3-methylbutanoate → 3-methyl-2-oxobutanoate + H2O  (cytosol)
   Genes: 511691.3.1873.peg

3. 3-methyl-2-oxobutanoate synthase (3MOBS), EC 2.3.3.13, 4.1.3.12
   3-Carboxy-3-hydroxy-4-methylpentanoate + CoA + H+ ⇌ 3-methyl-2-oxobutanoate + Acetyl-CoA + H2O  (cytosol)
   Genes: 511691.3.716.peg

4. Valine Transaminase (VALTA), EC 2.6.1.42, 2.6.1.6
   2-Oxoglutarate + L-valine ⇌ 3-methyl-2-oxobutanoate + L-glutamate  (cytosol)
   Genes: 511691.3.836_18.peg

5. Isoleucine Transaminase (ILETA), EC 2.6.1.42
   2-Oxoglutarate + L-isoleucine ⇌ 3-methyl-2-oxopentanoate + L-glutamate  (cytosol)
   Genes: 511691.3.836_18.peg

6. 2-oxoisovalerate dehydrogenase (acylating; 3-methyl-2-oxopentanoate) (OIVD3), EC 1.2.1.25
   3-methyl-2-oxopentanoate + CoA + NAD+ → 2-methylbutanoyl-CoA(4-) + CO2 + NADH  (cytosol)

7. (S)-2-methylbutanoyl-CoA:oxygen 2,3-oxidoreductase (ACOAD20), EC 1.3.8.1
   2 2-methylbutanoyl-CoA(4-) + O2 → 2 2-methylcrotonoyl-CoA(4-) + 2 H2O  (cytosol)
   Genes: SMUNN2025_RS05465

8. Leucine Transaminase (LEUTA), EC 2.6.1.42, 2.6.1.6, 2.6.1.67
   2-Oxoglutarate + L-leucine ⇌ 4-methyl-2-oxopentanoate + L-glutamate  (cytosol)
   Genes: 511691.3.836_18.peg

9. 2-oxoisovalerate dehydrogenase (acylating; 4-methyl-2-oxopentaoate) (OIVD1r), EC 1.2.1.25
   4-methyl-2-oxopentanoate + CoA + NAD+ ⇌ CO2 + Isovaleryl-CoA + NADH  (cytosol)

10. (2R,3S)-3-methylmalate:NAD+ oxidoreductase (IPMD2)
   D-erythro-3-Methylmalate + NAD+ → 2-Oxobutanoate + CO2 + NADH  (cytosol)
   Genes: 511691.3.717.peg

11. (S)-2-Aceto-2-hydroxybutanoate pyruvate-lyase (carboxylating) (ACHBPL), EC 2.2.1.6
   2-Oxobutanoate + Hydroxy ethyl Thiamin diphosphate ⇌ (S)-2-Aceto-2-hydroxybutanoate + Thiamine diphosphate  (cytosol)
   Genes: 511691.3.1724_7.peg or 511691.3.1725_6.peg

12. (S)-2-Aceto-2-hydroxybutanoate isomerase (2AHBUTI), EC 1.1.1.86, 5.4.99.3
   (S)-2-Aceto-2-hydroxybutanoate ⇌ (R)-3-Hydroxy-3-methyl-2-oxopentanoate  (cytosol)
   Genes: (ilvC [WP_002262760.1] or SMUNN2025_RS08800) or (SMUNN2025_RS08800 or ilvC [WP_002262760.1])

13. (R)-2,3-Dihydroxy-3-methylpentanoate:NADP+ oxidoreductase (23DHMPO), EC 1.1.1.86
   (R)-2,3-Dihydroxy-3-methylpentanoate + NADP+ ⇌ (R)-3-Hydroxy-3-methyl-2-oxopentanoate + H+ + NADPH  (cytosol)
   Genes: (ilvC [WP_002262760.1] or SMUNN2025_RS08800) or (SMUNN2025_RS08800 or ilvC [WP_002262760.1])

14. ketol-acid reductoisomerase (2-Acetolactate) (KARA2), EC 1.1.1.86
   (S)-2-Aceto-2-hydroxybutanoate + H+ + NADPH ⇌ (R)-2,3-Dihydroxy-3-methylpentanoate + NADP+  (cytosol)
   Genes: 511691.3.1723.peg

15. Dihydroxy-acid dehydratase (2,3-dihydroxy-3-methylpentanoate) (DHAD2), EC 4.2.1.9
   (R)-2,3-Dihydroxy-3-methylpentanoate → 3-methyl-2-oxopentanoate + H2O  (cytosol)
   Genes: 511691.3.1873.peg

16. pyruvatethiamin diphosphate acetaldehydetransferase (ACLS_a), EC 2.2.1.6
   H+ + Pyruvate + Thiamine diphosphate → CO2 + Hydroxy ethyl Thiamin diphosphate  (cytosol)
   Genes: (SMUNN2025_RS08810 and (ilvN [WP_002262761.1] or SMUNN2025_RS08805)) or SMUNN2025_RS03470 or (SMUNN2025_RS03595 and SMUNN2025_RS03590) or (WP_002312968.1 or I6L88_RS07820 [WP_002262762.1])

17. 2-Acetolactate pyruvate-lyase (carboxylating) (ACLS_b), EC 2.2.1.6
   (S)-2-Acetolactate + Thiamine diphosphate ⇌ Hydroxy ethyl Thiamin diphosphate + Pyruvate  (cytosol)
   Genes: 511691.3.1724_7.peg or 511691.3.1725_6.peg

18. acetolactate synthase (ACLS), EC 2.2.1.6
   H+ + 2 Pyruvate → (S)-2-Acetolactate + CO2  (cytosol)
   Genes: I6L88_RS07820 [WP_002262762.1] or WP_002312968.1

19. (S)-2-Acetolactate isomerase (ALACI), EC 5.4.99.3, 1.1.1.86
   (S)-2-Acetolactate ⇌ 2-Oxo-3-hydroxyisovalerate  (cytosol)
   Genes: 511691.3.1723.peg

20. ketol-acid reductoisomerase (2,3-dihydroxy-3-methylbutanoate) (KARA3), EC 1.1.1.86
   (R)-2,3-Dihydroxy-3-methylbutanoate + NADP+ ⇌ 2-Oxo-3-hydroxyisovalerate + H+ + NADPH  (cytosol)
   Genes: 511691.3.1723.peg

21. ketol-acid reductoisomerase (2,3-dihydroxy-3-methylbutanoate) (KARA1), EC 1.1.1.86
   (R)-2,3-Dihydroxy-3-methylbutanoate + NADP+ ⇌ (S)-2-Acetolactate + H+ + NADPH  (cytosol)
   Genes: 511691.3.1723.peg

22. Lipoamide synthase (LPAMS), EC 1.2.4.1
   S-Acetyldihydrolipoamide + Thiamine diphosphate → Hydroxy ethyl Thiamin diphosphate + lipoamide  (cytosol)
   Genes: SMUNN2025_RS03590 and SMUNN2025_RS03595

23. 3-isopropylmalate dehydrogenase (EC 1.1.1.85) (IPMDr)
   3-Carboxy-2-hydroxy-4-methylpentanoate + NAD+ ⇌ 3-Carboxy-4-methyl-2-oxopentanoate + H+ + NADH  (cytosol)
   Genes: 511691.3.717.peg

24. 2-Oxo-4-methyl-3-carboxypentanoate decarboxylation (OMCDC), EC 1.1.1.85
   3-Carboxy-4-methyl-2-oxopentanoate + H+ → 4-methyl-2-oxopentanoate + CO2  (cytosol)

25. 3-isopropylmalate dehydratase (IPPMIa), EC 4.2.1.33
   3-Carboxy-2-hydroxy-4-methylpentanoate ⇌ 2-Isopropylmaleate + H2O  (cytosol)
   Genes: 511691.3.718_15.peg or 511691.3.719_16.peg

26. 2-isopropylmalate hydratase (IPPMIb), EC 4.2.1.33
   2-Isopropylmaleate + H2O ⇌ 3-Carboxy-3-hydroxy-4-methylpentanoate  (cytosol)
   Genes: 511691.3.718_15.peg or 511691.3.719_16.peg